One subsystem of P. pastoris model iMT1026 v3 (ymorningrock/ferulic-acid-tolerance), a genome-scale metabolic model of Komagataella phaffii GS115: 21 reactions and 10 genes.

reaction | equation | compartment | EC | gene rule | PMID
NAD nucleosidase, mitochondrial | H2O + NAD+ -> H+ + Nicotinamide + ADP-ribose | mitochondria | 3.2.2.5 | - | -
nicotinamidase, reversible, mitochondrial | H2O + Nicotinamide <-> Ammonium + Nicotinate | mitochondria | 3.5.1.19 | PAS_chr3_0361 | -
NAPRTase, mitochondrial | H+ + Nicotinate + 5-Phospho-alpha-D-ribose 1-diphosphate -> Diphosphate + Nicotinate D-ribonucleotide | mitochondria | 2.4.2.11 | PAS_chr2-1_0221 | -
nicotinate-nucleotide adenylyltransferase, mitochondrial | H+ + ATP + Nicotinate D-ribonucleotide -> Diphosphate + Deamino-NAD+ | mitochondria | 2.7.7.1 | PAS_chr1-4_0181 | -
NADP phosphatase | H2O + NADP -> Phosphate + NAD+ | mitochondria | 3.1.3.- | - | -
purine-nucleoside phosphorylase | Phosphate + N-Ribosylnicotinamide <-> H+ + Nicotinamide + alpha-D-Ribose 1-phosphate | cytosol | 2.4.2.1 | - | -
Nicotinamide N-methyltransferase | Nicotinamide + S-Adenosyl-L-methionine -> S-Adenosyl-L-homocysteine + 1-Methylnicotinamide | cytosol | 2.1.1.1 | PAS_chr3_1002 | -
nicotinamidase, reversible | H2O + Nicotinamide <-> Ammonium + Nicotinate | cytosol | 3.5.1.19 | PAS_chr3_0361 | -
NAPRTase | H+ + 5-Phospho-alpha-D-ribose 1-diphosphate + Nicotinate -> Diphosphate + Nicotinate D-ribonucleotide | cytosol | 2.4.2.11 | PAS_chr2-1_0221 | -
nicotinate-nucleotide adenylyltransferase | H+ + ATP + Nicotinate D-ribonucleotide -> Diphosphate + Deamino-NAD+ | cytosol | 2.7.7.1 | PAS_chr1-4_0181 | -
NAD synthase (nh3) | Ammonium + ATP + Deamino-NAD+ -> Diphosphate + H+ + NAD+ + AMP | cytosol | 6.3.5.1 | PAS_chr4_0233 | -
nicotinate-nucleotide diphosphorylase (carboxylating), mitochondrial | 2 H+ + 5-Phospho-alpha-D-ribose 1-diphosphate + Quinolinate -> Diphosphate + CO2 + Nicotinate D-ribonucleotide | mitochondria | 2.4.2.19 | PAS_chr3_0915 | -
purine-nucleoside phosphorylase (Adenosine), mitochondrial | Phosphate + Adenosine <-> Adenine + alpha-D-Ribose 1-phosphate | mitochondria | 2.4.2.1 | PAS_chr1-1_0132 | -
purine-nucleoside phosphorylase (Guanosine), mitochondrial | Phosphate + Guanosine <-> alpha-D-Ribose 1-phosphate + Guanine | mitochondria | 2.4.2.1 | PAS_chr1-1_0132 | -
ribosylnicotinamide kinase | ATP + N-Ribosylnicotinamide -> H+ + ADP + Nicotinamide D-ribonucleotide | cytosol | 2.7.1.22 | PAS_chr2-2_0359 | -
nicotinamide-nucleotide adenylyltransferase | H+ + ATP + Nicotinamide D-ribonucleotide -> Diphosphate + NAD+ | cytosol | 2.7.7.1 | PAS_chr1-4_0181 | -
NAD synthase (nh3), nuclear | ATP + Ammonium + Deamino-NAD+ -> H+ + Diphosphate + AMP + NAD+ | nucleus | 6.3.1.5, 6.3.5.1 | PAS_chr4_0233 | -
NAD kinase | ATP + NAD+ -> H+ + ADP + NADP | cytosol | 2.7.1.23 | PAS_chr4_0912 or PAS_chr1-4_0124 | -
NAD kinase, mitochondrial | ATP + NAD+ -> H+ + ADP + NADP | mitochondria | 2.7.1.23 | PAS_chr1-4_0124 or PAS_chr4_0912 | -
nicotinamide-nucleotide adenylyltransferase, mitochondrial | H+ + ATP + Nicotinamide D-ribonucleotide -> Diphosphate + NAD+ | mitochondria | 2.7.7.1 | PAS_chr1-4_0181 | -
nicotinate-nucleotide diphosphorylase (carboxylating) | 2 H+ + 5-Phospho-alpha-D-ribose 1-diphosphate + Quinolinate -> Diphosphate + CO2 + Nicotinate D-ribonucleotide | cytosol | 2.4.2.19 | PAS_chr3_0915 | -

Subsystem: NAD Biosynthesis